Isoquinoline alkaloid biosynthesis in Haemophilus influenzae (strain 86-028NP)
Subsystem of Path2Models BMID000000140815, a genome-scale metabolic model of Haemophilus influenzae (strain 86-028NP). It holds 2 reactions and 4 genes.
The model assigns no subsystems; reactions are grouped by the KEGG pathway of their KEGG reaction, so a group may be only a fragment of its pathway. Arrows are two-way because the pipeline did not curate directions.

reaction | equation | compartment | EC | gene rule | PMID
MNXR32524_i: L-tyrosine:2-oxoglutarate aminotransferase | 2-oxoglutarate + L-tyrosine zwitterion <-> 3-(4-hydroxyphenyl)pyruvate + L-glutamate | intracellular | 2.6.1.1, 2.6.1.5, 2.6.1.57, 2.6.1.9 | NTHI1423 or NTHI0601 or NTHI1334 or MetaCyc_GJ89_1328_MONOMER | -
MNXR14134_i: L-Tyrosine:oxygen oxidoreductase (deaminating) | H(+) + H2O + dioxygen + L-tyrosine zwitterion <-> H(+) + NH4(+) + 3-(4-hydroxyphenyl)pyruvate + hydrogen peroxide | intracellular | 1.4.3.2 | NTHI0601 or NTHI1334 or NTHI1423 | -